AGORA2 Enterococcus faecium E0688: Glycerophospholipid metabolism
Organism: Enterococcus faecium E0688
112 reactions and 20 genes.

1. 14-methyl-hexa-decanoyl-ACP[acyl-carrier-protein] transferase (AIHPDCOATA), EC 2.3.1.180
   14-methyl-hexa-decanoyl-ACP + Coenzyme A ⇌ acyl carrier protein + fa12coa,Anteiso-C17:0 CoA Anteisoheptadecanoyl-CoA  (cytosol)
   Genes: OGM_RS12140 or OGM_RS09545

2. 2-methylbutanoyl-CoA[acyl-carrier-protein] transferase (2MBCOATA), EC 2.3.1.180
   2-methylbutanoyl-CoA(4-) + acyl carrier protein ⇌ 2-methylbutanoyl-ACP,2-methylbutyryl-ACP + Coenzyme A  (cytosol)
   Genes: OGM_RS12140 or OGM_RS09545

3. 12-methyl-tetra-decanoyl-ACP[acyl-carrier-protein] transferase (AIPDCOATA), EC 2.3.1.180
   12-methyl-tetra-decanoyl-ACP + Coenzyme A ⇌ acyl carrier protein + fa4coa,Anteiso-C15:0 CoA Anteisopentadecanoyl-CoA  (cytosol)
   Genes: OGM_RS12140 or OGM_RS09545

4. 2-methylpropionyl-CoA[acyl-carrier-protein] transferase (IBCOATA), EC 2.3.1.180
   acyl carrier protein + isobutyryl-CoA(4-) ⇌ 2-methylpropionyl-ACP,isobutyryl-ACP + Coenzyme A  (cytosol)
   Genes: OGM_RS09545 or OGM_RS12140

5. 14-methyl-pentadecanoyl-ACP[acyl-carrier-protein] transferase (IHDCOATA), EC 2.3.1.180
   14-methyl-pentadecanoyl-ACP + Coenzyme A ⇌ acyl carrier protein + fa6coa,Iso-C16:0 CoA Isohexadecanoyl-CoA  (cytosol)
   Genes: OGM_RS12140 or OGM_RS09545

6. 15-methyl-hexa-decanoyl-ACP[acyl-carrier-protein] transferase (IHPDCOATA), EC 2.3.1.180
   15-methyl-hexa-decanoyl-ACP + Coenzyme A ⇌ acyl carrier protein + fa11coa, Iso-C17:0 CoA Isoheptadecanoyl-CoA  (cytosol)
   Genes: OGM_RS09545 or OGM_RS12140

7. 13-methyl-tetra-decanoyl-ACP[acyl-carrier-protein] transferase (IPDCOATA), EC 2.3.1.180
   13-methyl-tetra-decanoyl-ACP + Coenzyme A ⇌ acyl carrier protein + fa3coa,Iso-C15:0 CoA Isopentadecanoyl-CoA  (cytosol)
   Genes: OGM_RS12140 or OGM_RS09545

8. 12-methyl-tridecanoyl-ACP[acyl-carrier-protein] transferase (ITDCOATA), EC 2.3.1.180
   12-methyl-tridecanoyl-ACP + Coenzyme A ⇌ acyl carrier protein + fa1coa,Iso-C14:0 CoA Isotetradecanoyl-CoA  (cytosol)
   Genes: OGM_RS12140 or OGM_RS09545

9. 3-methylbutanoyl-CoA[acyl-carrier-protein] transferase (IVCOATA), EC 2.3.1.180
   acyl carrier protein + Isovaleryl-CoA ⇌ 3-methylbutanoyl-ACP,isovaleryl-ACP + Coenzyme A  (cytosol)
   Genes: OGM_RS09545 or OGM_RS12140

10. hexadecanoyl-ACP[acyl-carrier-protein] transferase (PMTCOATA), EC 2.3.1.180
   Coenzyme A + Palmitoyl-ACP (n-C16:0ACP) ⇌ acyl carrier protein + Palmitoyl-CoA (n-C16:0CoA)  (cytosol)
   Genes: OGM_RS12140 or OGM_RS09545

11. stearyl-ACP[acyl-carrier-protein] transferase (STCOATA), EC 2.3.1.180
   Coenzyme A + Octadecanoyl-ACP (n-C18:0ACP) ⇌ acyl carrier protein + Stearoyl-CoA (n-C18:0CoA)  (cytosol)
   Genes: OGM_RS09545 or OGM_RS12140

12. tetradecanoyl-ACP[acyl-carrier-protein] transferase (TDCOATA), EC 2.3.1.180
   Coenzyme A + Myristoyl-ACP (n-C14:0ACP) ⇌ acyl carrier protein + Tetradecanoyl-CoA (n-C14:0CoA)  (cytosol)
   Genes: OGM_RS12140 or OGM_RS09545

13. myristoyl-1-acylglycerol-3-phosphate O-acyltransferase (ACOAAGPAT140), EC 2.3.1.51
   1-tetradecanoyl-sn-glycerol 3-phosphate + Tetradecanoyl-CoA (n-C14:0CoA) → Coenzyme A + 1,2-ditetradecanoyl-sn-glycerol 3-phosphate  (cytosol)
   Genes: OGM_RS12885

14. CDP-diacylglycerol synthetase (n-C14:0) (DASYN140), EC 2.7.7.41
   CTP + proton + 1,2-ditetradecanoyl-sn-glycerol 3-phosphate → CDP-1,2-ditetradecanoylglycerol + Diphosphate  (cytosol)
   Genes: OGM_RS05460

15. Phosphatidylglycerol synthase (n-C14:0) (PGSA140), EC 2.7.8.5
   CDP-1,2-ditetradecanoylglycerol + Glycerol 3-phosphate → CMP + proton + Phosphatidylglycerophosphate (ditetradecanoyl, n-C14:0)  (cytosol)
   Genes: OGM_RS14325 or OGM_RS12295

16. stearoyl-1-acylglycerol-3-phosphate O-acyltransferase (ACOAAGPAT180), EC 2.3.1.51
   1-octadecanoyl-sn-glycerol 3-phosphate + Stearoyl-CoA (n-C18:0CoA) → Coenzyme A + 1,2-dioctadecanoyl-sn-glycerol 3-phosphate  (cytosol)
   Genes: OGM_RS12885

17. CDP-diacylglycerol synthetase (n-C18:0) (DASYN180), EC 2.7.7.41
   CTP + proton + 1,2-dioctadecanoyl-sn-glycerol 3-phosphate → CDP-1,2-dioctadecanoylglycerol + Diphosphate  (cytosol)
   Genes: OGM_RS05460

18. Phosphatidylglycerol synthase (n-C18:0) (PGSA180), EC 2.7.8.5
   CDP-1,2-dioctadecanoylglycerol + Glycerol 3-phosphate → CMP + proton + Phosphatidylglycerophosphate (dioctadecanoyl, n-C18:0)  (cytosol)
   Genes: OGM_RS14325 or OGM_RS12295

19. phosphatidylglycerol phosphate phosphatase (n-C18:0) (PGPP180), EC 3.1.3.27
   Water + Phosphatidylglycerophosphate (dioctadecanoyl, n-C18:0) → Phosphatidylglycerol (dioctadecanoyl, n-C18:0) + hydrogenphosphate  (cytosol)

20. stearoyl-cardiolipin synthase (CLPNS180), EC 2.7.8.-
   2 Phosphatidylglycerol (dioctadecanoyl, n-C18:0) ⇌ cardiolipin (tetraoctadecanoyl, n-C18:0) + Glycerol  (cytosol)
   Genes: OGM_RS06565 or OGM_RS09075

21. myristoyl-cardiolipin synthase (CLPNS140), EC 2.7.8.-
   2 Phosphatidylglycerol (ditetradecanoyl, n-C14:0) ⇌ cardiolipin (tetratetradecanoyl, n-C14:0) + Glycerol  (cytosol)
   Genes: OGM_RS09075 or OGM_RS06565

22. palmitoyl-cardiolipin synthase (CLPNS160), EC 2.7.8.-
   2 Phosphatidylglycerol (dihexadecanoyl, n-C16:0) ⇌ cardiolipin (tetrahexadecanoyl, n-C16:0) + Glycerol  (cytosol)
   Genes: OGM_RS09075 or OGM_RS06565

23. anteisopentadecanoyl-cardiolipin synthase (CLPNSAI15), EC 2.7.8.-
   2 Phosphatidylglycerol (12-methyl-tetradecanoyl, anteiso-C15) ⇌ cardiolipin (12-methyl-tetradecanoyl, anteiso-C15) + Glycerol  (cytosol)
   Genes: OGM_RS06565 or OGM_RS09075

24. anteisoheptadecanoyl-cardiolipin synthase (CLPNSAI17), EC 2.7.8.-
   2 Phosphatidylglycerol (14-methyl-hexadecanoyl, anteiso-C17) ⇌ cardiolipin (14-methyl-hexadecanoyl, anteiso-C17) + Glycerol  (cytosol)
   Genes: OGM_RS06565 or OGM_RS09075

25. isotetradecanoyl-cardiolipin synthase (CLPNSI14), EC 2.7.8.-
   2 Phosphatidylglycerol (12-methyltridecanoyl, iso-C14) ⇌ cardiolipin (12-methyl-tridecanoyl, iso-C14) + Glycerol  (cytosol)
   Genes: OGM_RS06565 or OGM_RS09075

26. isopentadecanoyl-cardiolipin synthase (CLPNSI15), EC 2.7.8.-
   2 Phosphatidylglycerol (13-methyltetradecanoyl, iso-C15) ⇌ cardiolipin (13-methyl-tetradecanoyl, iso-C15) + Glycerol  (cytosol)
   Genes: OGM_RS09075 or OGM_RS06565

27. isohexadecanoyl-cardiolipin synthase (CLPNSI16), EC 2.7.8.-
   2 Phosphatidylglycerol (14-methylpentadecanoyl, iso-C16) ⇌ cardiolipin (14-methyl-pentadecanoyl, iso-C16) + Glycerol  (cytosol)
   Genes: OGM_RS06565 or OGM_RS09075

28. isoheptadecanoyl-cardiolipin synthase (CLPNSI17), EC 2.7.8.-
   2 Phosphatidylglycerol (15-methyl-hexadecanoyl, iso-C17) ⇌ cardiolipin (15-methyl-hexadecanoyl, iso-C17) + Glycerol  (cytosol)
   Genes: OGM_RS06565 or OGM_RS09075

29. Glycerol dehydrogenase (GLYCDx), EC 1.1.1.6
   Glycerol + Nicotinamide adenine dinucleotide → glycerone + proton + Nicotinamide adenine dinucleotide - reduced  (cytosol)
   Genes: OGM_RS13690 or OGM_RS04560

30. Glycerol Kinase (GLYK), EC 2.7.1.30
   ATP + Glycerol → ADP + Glycerol 3-phosphate + proton  (cytosol)
   Genes: OGM_RS12275

31. glycerol-3-phosphate acyltransferase (C12:0) (G3PAT120), EC 2.3.1.15
   Dodecanoyl-ACP (n-C12:0ACP) + Glycerol 3-phosphate → 1-acyl-sn-glycerol 3-phosphate(2-) + acyl carrier protein  (cytosol)
   Genes: OGM_RS11120 and OGM_RS08725

32. 1-tetradecanoyl-sn-glycerol 3-phosphate O-acyltransferase (n-C12:0) (AGPAT120), EC 2.3.1.51
   1-acyl-sn-glycerol 3-phosphate(2-) + Dodecanoyl-ACP (n-C12:0ACP) → acyl carrier protein + 1,2-didodecanoyl-sn-glycerol 3-phosphate  (cytosol)
   Genes: OGM_RS12885

33. CDP-diacylglycerol synthetase (n-C12:0) (DASYN120), EC 2.7.7.41
   CTP + proton + 1,2-didodecanoyl-sn-glycerol 3-phosphate → CDP-1,2-didodecanoylglycerol + Diphosphate  (cytosol)
   Genes: OGM_RS05460

34. Phosphatidylglycerol synthase (n-C12:0) (PGSA120), EC 2.7.8.5
   CDP-1,2-didodecanoylglycerol + Glycerol 3-phosphate → CMP + proton + Phosphatidylglycerophosphate (didodecanoyl, n-C12:0)  (cytosol)
   Genes: OGM_RS12295 or OGM_RS14325

35. glycerol-3-phosphate acyltransferase (C14:0) (G3PAT140), EC 2.3.1.15
   Glycerol 3-phosphate + Myristoyl-ACP (n-C14:0ACP) → 1-tetradecanoyl-sn-glycerol 3-phosphate + acyl carrier protein  (cytosol)
   Genes: OGM_RS08725 and OGM_RS11120

36. 1-tetradecanoyl-sn-glycerol 3-phosphate O-acyltransferase (n-C14:0) (AGPAT140), EC 2.3.1.51
   1-tetradecanoyl-sn-glycerol 3-phosphate + Myristoyl-ACP (n-C14:0ACP) → acyl carrier protein + 1,2-ditetradecanoyl-sn-glycerol 3-phosphate  (cytosol)
   Genes: OGM_RS12885

37. glycerol-3-phosphate acyltransferase (C14:1) (G3PAT141), EC 2.3.1.15
   Glycerol 3-phosphate + cis-tetradec-7-enoyl-[acyl-carrier protein] (n-C14:1) → 1-tetradec-7-enoyl-sn-glycerol 3-phosphate + acyl carrier protein  (cytosol)
   Genes: OGM_RS08725 and OGM_RS11120

38. 1-tetradec-7-enoyl-sn-glycerol 3-phosphate O-acyltransferase (n-C14:1) (AGPAT141), EC 2.3.1.51
   1-tetradec-7-enoyl-sn-glycerol 3-phosphate + cis-tetradec-7-enoyl-[acyl-carrier protein] (n-C14:1) → acyl carrier protein + 1,2-ditetradec-7-enoyl-sn-glycerol 3-phosphate  (cytosol)
   Genes: OGM_RS12885

39. CDP-diacylglycerol synthetase (n-C14:1) (DASYN141), EC 2.7.7.41
   CTP + proton + 1,2-ditetradec-7-enoyl-sn-glycerol 3-phosphate → CDP-1,2-ditetradec-7-enoylglycerol + Diphosphate  (cytosol)
   Genes: OGM_RS05460

40. Phosphatidylglycerol synthase (n-C14:1) (PGSA141), EC 2.7.8.5
   CDP-1,2-ditetradec-7-enoylglycerol + Glycerol 3-phosphate → CMP + proton + Phosphatidylglycerophosphate (ditetradec-7-enoyl, n-C14:1)  (cytosol)
   Genes: OGM_RS14325 or OGM_RS12295

41. glycerol-3-phosphate acyltransferase (C16:0) (G3PAT160), EC 2.3.1.15
   Glycerol 3-phosphate + Palmitoyl-ACP (n-C16:0ACP) → 1-hexadecanoyl-sn-glycerol 3-phosphate + acyl carrier protein  (cytosol)
   Genes: OGM_RS08725 and OGM_RS11120

42. palmitoyl-1-acylglycerol-3-phosphate O-acyltransferase (ACOAAGPAT160), EC 2.3.1.51
   1-hexadecanoyl-sn-glycerol 3-phosphate + Palmitoyl-CoA (n-C16:0CoA) → Coenzyme A + 1,2-dihexadecanoyl-sn-glycerol 3-phosphate  (cytosol)
   Genes: OGM_RS12885

43. CDP-diacylglycerol synthetase (n-C16:0) (DASYN160), EC 2.7.7.41
   CTP + proton + 1,2-dihexadecanoyl-sn-glycerol 3-phosphate → CDP-1,2-dihexadecanoylglycerol + Diphosphate  (cytosol)
   Genes: OGM_RS05460

44. Phosphatidylglycerol synthase (n-C16:0) (PGSA160), EC 2.7.8.5
   CDP-1,2-dihexadecanoylglycerol + Glycerol 3-phosphate → CMP + proton + Phosphatidylglycerophosphate (dihexadecanoyl, n-C16:0)  (cytosol)
   Genes: OGM_RS12295 or OGM_RS14325

45. 1-hexadecanoyl-sn-glycerol 3-phosphate O-acyltransferase (n-C16:0) (AGPAT160), EC 2.3.1.51
   1-hexadecanoyl-sn-glycerol 3-phosphate + Palmitoyl-ACP (n-C16:0ACP) → acyl carrier protein + 1,2-dihexadecanoyl-sn-glycerol 3-phosphate  (cytosol)
   Genes: OGM_RS12885

46. glycerol-3-phosphate acyltransferase (C16:1) (G3PAT161), EC 2.3.1.15
   Glycerol 3-phosphate + cis-hexadec-9-enoyl-[acyl-carrier protein] (n-C16:1) → 1-hexadec-9-enoyl-sn-glycerol 3-phosphate + acyl carrier protein  (cytosol)
   Genes: OGM_RS11120 and OGM_RS08725

47. 1-hexadec-7-enoyl-sn-glycerol 3-phosphate O-acyltransferase (n-C16:1) (AGPAT161), EC 2.3.1.51
   1-hexadec-9-enoyl-sn-glycerol 3-phosphate + cis-hexadec-9-enoyl-[acyl-carrier protein] (n-C16:1) → acyl carrier protein + 1,2-dihexadec-9-enoyl-sn-glycerol 3-phosphate  (cytosol)
   Genes: OGM_RS12885

48. CDP-diacylglycerol synthetase (n-C16:1) (DASYN161), EC 2.7.7.41
   CTP + proton + 1,2-dihexadec-9-enoyl-sn-glycerol 3-phosphate → CDP-1,2-dihexadec-9-enoylglycerol + Diphosphate  (cytosol)
   Genes: OGM_RS05460

49. Phosphatidylglycerol synthase (n-C16:1) (PGSA161), EC 2.7.8.5
   CDP-1,2-dihexadec-9-enoylglycerol + Glycerol 3-phosphate → CMP + proton + Phosphatidylglycerophosphate (dihexadec-9-enoyl, n-C16:1)  (cytosol)
   Genes: OGM_RS12295 or OGM_RS14325

50. glycerol-3-phosphate acyltransferase (C18:0) (G3PAT180), EC 2.3.1.15
   Glycerol 3-phosphate + Octadecanoyl-ACP (n-C18:0ACP) → 1-octadecanoyl-sn-glycerol 3-phosphate + acyl carrier protein  (cytosol)
   Genes: OGM_RS11120 and OGM_RS08725

51. 1-octadecanoyl-sn-glycerol 3-phosphate O-acyltransferase (n-C18:0) (AGPAT180), EC 2.3.1.51
   1-octadecanoyl-sn-glycerol 3-phosphate + Octadecanoyl-ACP (n-C18:0ACP) → acyl carrier protein + 1,2-dioctadecanoyl-sn-glycerol 3-phosphate  (cytosol)
   Genes: OGM_RS12885

52. glycerol-3-phosphate acyltransferase (C18:1) (G3PAT181), EC 2.3.1.15
   Glycerol 3-phosphate + cis-octadec-11-enoyl-[acyl-carrier protein] (n-C18:1) → 1-octadec-11-enoyl-sn-glycerol 3-phosphate + acyl carrier protein  (cytosol)
   Genes: OGM_RS08725 and OGM_RS11120

53. 1-octadec-7-enoyl-sn-glycerol 3-phosphate O-acyltransferase (n-C18:1) (AGPAT181), EC 2.3.1.51
   1-octadec-11-enoyl-sn-glycerol 3-phosphate + cis-octadec-11-enoyl-[acyl-carrier protein] (n-C18:1) → acyl carrier protein + 1,2-dioctadec-11-enoyl-sn-glycerol 3-phosphate  (cytosol)
   Genes: OGM_RS12885

54. CDP-diacylglycerol synthetase (n-C18:1) (DASYN181), EC 2.7.7.41
   CTP + proton + 1,2-dioctadec-11-enoyl-sn-glycerol 3-phosphate → CDP-1,2-dioctadec-11-enoylglycerol + Diphosphate  (cytosol)
   Genes: OGM_RS05460

55. Phosphatidylglycerol synthase (n-C18:1) (PGSA181), EC 2.7.8.5
   CDP-1,2-dioctadec-11-enoylglycerol + Glycerol 3-phosphate → CMP + proton + Phosphatidylglycerophosphate (dioctadec-11-enoyl, n-C18:1)  (cytosol)
   Genes: OGM_RS14325 or OGM_RS12295

56. anteisopentadecanoyl-glycerol-3-phosphate O-acyltransferase (G3PATAI15), EC 2.3.1.15
   fa4coa,Anteiso-C15:0 CoA Anteisopentadecanoyl-CoA + Glycerol 3-phosphate + proton → 1-anteisopentadecanoyl-sn-glycerol 3-phosphate (12-methyl-tetradecanoyl, anteiso-C15) + Coenzyme A  (cytosol)
   Genes: OGM_RS08725 and OGM_RS11120

57. anteisopentadecanoyl-1-acylglycerol-3-phosphate O-acyltransferase (ACOAAGPATAI15), EC 2.3.1.51
   1-anteisopentadecanoyl-sn-glycerol 3-phosphate (12-methyl-tetradecanoyl, anteiso-C15) + fa4coa,Anteiso-C15:0 CoA Anteisopentadecanoyl-CoA → Coenzyme A + proton + 1,2-dianteisopentadecanoyl-sn-glycerol 3-phosphate (12-methyl-tetradecanoyl, anteiso-C15)  (cytosol)
   Genes: OGM_RS12885

58. anteisopentadecanoyl-phosphatidate cytidylyltransferase (DASYNAI15), EC 2.7.7.41
   CTP + proton + 1,2-dianteisopentadecanoyl-sn-glycerol 3-phosphate (12-methyl-tetradecanoyl, anteiso-C15) → CDP-1,2-dianteisopentadecanoylglycerol (12-methyl-tetradecanoyl, anteiso-C15) + Diphosphate  (cytosol)
   Genes: OGM_RS05460

59. anteisopentadecanoyl-CDPdiacylglycerolsn-glycerol-3-phosphate 3-phosphatidyltransferase (PGSAAI15), EC 2.7.8.5
   CDP-1,2-dianteisopentadecanoylglycerol (12-methyl-tetradecanoyl, anteiso-C15) + Glycerol 3-phosphate → CMP + proton + Phosphatidylglycerophosphate (12-methyl-tetradecanoyl, anteiso-C15)  (cytosol)
   Genes: OGM_RS14325 or OGM_RS12295

60. anteisoheptadecanoyl-glycerol-3-phosphate O-acyltransferase (G3PATAI17), EC 2.3.1.15
   fa12coa,Anteiso-C17:0 CoA Anteisoheptadecanoyl-CoA + Glycerol 3-phosphate → 1-anteisoheptadecanoyl-sn-glycerol 3-phosphate (14-methyl-hexadecanoyl, anteiso-C17) + Coenzyme A  (cytosol)
   Genes: OGM_RS11120 and OGM_RS08725

61. anteisoheptadecanoyl-1-acylglycerol-3-phosphate O-acyltransferase (ACOAAGPATAI17), EC 2.3.1.51
   1-anteisoheptadecanoyl-sn-glycerol 3-phosphate (14-methyl-hexadecanoyl, anteiso-C17) + fa12coa,Anteiso-C17:0 CoA Anteisoheptadecanoyl-CoA → Coenzyme A + 1,2-dianteisoheptadecanoyl-sn-glycerol 3-phosphate (14-methyl-hexadecanoyl, anteiso-C17)  (cytosol)
   Genes: OGM_RS12885

62. anteisoheptadecanoyl-phosphatidate cytidylyltransferase (DASYNAI17), EC 2.7.7.41
   CTP + proton + 1,2-dianteisoheptadecanoyl-sn-glycerol 3-phosphate (14-methyl-hexadecanoyl, anteiso-C17) → CDP-1,2-dianteisoheptadecanoylglycerol (14-methyl-hexadecanoyl, anteiso-C17) + Diphosphate  (cytosol)
   Genes: OGM_RS05460

63. anteisoheptadecanoyl-CDPdiacylglycerolsn-glycerol-3-phosphate 3-phosphatidyltransferase (PGSAAI17), EC 2.7.8.5
   CDP-1,2-dianteisoheptadecanoylglycerol (14-methyl-hexadecanoyl, anteiso-C17) + Glycerol 3-phosphate → CMP + proton + Phosphatidylglycerophosphate (14-methyl-hexadecanoyl, anteiso-C17)  (cytosol)
   Genes: OGM_RS14325 or OGM_RS12295

64. anteisoheptadecanoyl-Phosphatidylglycerophosphate phosphohydrolase (PGPPAI17), EC 3.1.3.27
   Water + Phosphatidylglycerophosphate (14-methyl-hexadecanoyl, anteiso-C17) → Phosphatidylglycerol (14-methyl-hexadecanoyl, anteiso-C17) + hydrogenphosphate  (cytosol)

65. anteisoheptadecanoyl-CDPdiacylglycerol-serine O-phosphatidyltransferase (PSSAAI17), EC 2.7.8.8
   CDP-1,2-dianteisoheptadecanoylglycerol (14-methyl-hexadecanoyl, anteiso-C17) + L-serine → CMP + proton + Phosphatidylserine (14-methyl-hexadecanoyl, anteiso-C17)  (cytosol)

66. anteisoheptadecanoyl-phosphatidylserine decarboxylase (PSDAI17), EC 4.1.1.65
   proton + Phosphatidylserine (14-methyl-hexadecanoyl, anteiso-C17) → Carbon dioxide + Phosphatidylethanolamine (14-methyl-hexadecanoyl, anteiso-C17)  (cytosol)

67. anteisoheptadecanoyl-phosphatidic acid phosphatase (PAAI17P), EC 3.1.3.4
   Water + 1,2-dianteisoheptadecanoyl-sn-glycerol 3-phosphate (14-methyl-hexadecanoyl, anteiso-C17) → 1,2-Dianteisoheptadecanoyl-sn-glycerol + hydrogenphosphate  (cytosol)

68. anteisoheptadecanoyl-UDP-glucosyltransferase (monoglucosyl) (AIHDUDPMG)
   1,2-Dianteisoheptadecanoyl-sn-glycerol + UDPglucose ⇌ proton + Monoglucosyl-1,2 dianteisoheptadecanoylglycerol + UDP  (cytosol)

69. anteisoheptadecanoyl-UDP-glucosyltransferase (diglucosyl) (AIHDUPDG)
   Monoglucosyl-1,2 dianteisoheptadecanoylglycerol + UDPglucose ⇌ Diglucosyl-1,2 dianteisoheptadecanoylglycerol + proton + UDP  (cytosol)

70. anteisoheptadecanoyl-Diacylglycerol kinase (IAHDGK), EC 2.7.1.107
   1,2-Dianteisoheptadecanoyl-sn-glycerol + ATP → ADP + proton + 1,2-dianteisoheptadecanoyl-sn-glycerol 3-phosphate (14-methyl-hexadecanoyl, anteiso-C17)  (cytosol)
   Genes: OGM_RS06345

71. isotetradecanoyl-glycerol-3-phosphate O-acyltransferase (G3PATI14), EC 2.3.1.15
   Glycerol 3-phosphate + proton + fa1coa,Iso-C14:0 CoA Isotetradecanoyl-CoA → 1-isotetradecanoyl-sn-glycerol 3-phosphate (12-methyl-tridecanoyl, iso-C14) + Coenzyme A  (cytosol)
   Genes: OGM_RS08725 and OGM_RS11120

72. isotetradecanoyl-1-acylglycerol-3-phosphate O-acyltransferase (ACOAAGPATI14), EC 2.3.1.51
   1-isotetradecanoyl-sn-glycerol 3-phosphate (12-methyl-tridecanoyl, iso-C14) + fa1coa,Iso-C14:0 CoA Isotetradecanoyl-CoA → Coenzyme A + proton + 1,2-diisotetradecanoyl-sn-glycerol 3-phosphate (12-methyl-tridecanoyl, iso-C14)  (cytosol)
   Genes: OGM_RS12885

73. isotetradecanoyl-phosphatidate cytidylyltransferase (DASYNI14), EC 2.7.7.41
   CTP + proton + 1,2-diisotetradecanoyl-sn-glycerol 3-phosphate (12-methyl-tridecanoyl, iso-C14) → CDP-1,2-diisotetradecanoylglycerol (12-methyl-tridecanoyl, iso-C14) + Diphosphate  (cytosol)
   Genes: OGM_RS05460

74. isotetradecanoyl-CDPdiacylglycerolsn-glycerol-3-phosphate 3-phosphatidyltransferase (PGSAI14), EC 2.7.8.5
   CDP-1,2-diisotetradecanoylglycerol (12-methyl-tridecanoyl, iso-C14) + Glycerol 3-phosphate → CMP + proton + Phosphatidylglycerophosphate (12-methyltridecanoyl, iso-C14)  (cytosol)
   Genes: OGM_RS14325 or OGM_RS12295

75. isopentadecanoyl-glycerol-3-phosphate O-acyltransferase (G3PATI15), EC 2.3.1.15
   Glycerol 3-phosphate + proton + fa3coa,Iso-C15:0 CoA Isopentadecanoyl-CoA → 1-isopentadecanoyl-sn-glycerol 3-phosphate (13-methyl-tetradecanoyl, iso-C15) + Coenzyme A  (cytosol)
   Genes: OGM_RS08725 and OGM_RS11120

76. isopentadecanoyl-1-acylglycerol-3-phosphate O-acyltransferase (ACOAAGPATI15), EC 2.3.1.51
   1-isopentadecanoyl-sn-glycerol 3-phosphate (13-methyl-tetradecanoyl, iso-C15) + fa3coa,Iso-C15:0 CoA Isopentadecanoyl-CoA → Coenzyme A + proton + 1,2-diisopentadecanoyl-sn-glycerol 3-phosphate (13-methyl-tetradecanoyl, iso-C15)  (cytosol)
   Genes: OGM_RS12885

77. isopentadecanoyl-phosphatidate cytidylyltransferase (DASYNI15), EC 2.7.7.41
   CTP + proton + 1,2-diisopentadecanoyl-sn-glycerol 3-phosphate (13-methyl-tetradecanoyl, iso-C15) → CDP-1,2-diisopentadecanoylglycerol (13-methyl-tetradecanoyl, iso-C15) + Diphosphate  (cytosol)
   Genes: OGM_RS05460

78. isopentadecanoyl-CDPdiacylglycerolsn-glycerol-3-phosphate 3-phosphatidyltransferase (PGSAI15), EC 2.7.8.5
   CDP-1,2-diisopentadecanoylglycerol (13-methyl-tetradecanoyl, iso-C15) + Glycerol 3-phosphate → CMP + proton + Phosphatidylglycerophosphate (13-methyltetradecanoyl, iso-C15)  (cytosol)
   Genes: OGM_RS12295 or OGM_RS14325

79. isohexadecanoyl-glycerol-3-phosphate O-acyltransferase (G3PATI16), EC 2.3.1.15
   Glycerol 3-phosphate + proton + fa6coa,Iso-C16:0 CoA Isohexadecanoyl-CoA → 1-isohexadecanoyl-sn-glycerol 3-phosphate (14-methyl-pentadecanoyl, iso-C16) + Coenzyme A  (cytosol)
   Genes: OGM_RS08725 and OGM_RS11120

80. isohexadecanoyl-1-acylglycerol-3-phosphate O-acyltransferase (ACOAAGPATI16), EC 2.3.1.51
   1-isohexadecanoyl-sn-glycerol 3-phosphate (14-methyl-pentadecanoyl, iso-C16) + fa6coa,Iso-C16:0 CoA Isohexadecanoyl-CoA → Coenzyme A + proton + 1,2-diisohexadecanoyl-sn-glycerol 3-phosphate (14-methyl-pentadecanoyl, iso-C16)  (cytosol)
   Genes: OGM_RS12885

81. isohexadecanoyl-phosphatidate cytidylyltransferase (DASYNI16), EC 2.7.7.41
   CTP + proton + 1,2-diisohexadecanoyl-sn-glycerol 3-phosphate (14-methyl-pentadecanoyl, iso-C16) → CDP-1,2-diisohexadecanoylglycerol (14-methyl-pentadecanoyl, iso-C16) + Diphosphate  (cytosol)
   Genes: OGM_RS05460

82. isohexadecanoyl-CDPdiacylglycerolsn-glycerol-3-phosphate 3-phosphatidyltransferase (PGSAI16), EC 2.7.8.5
   CDP-1,2-diisohexadecanoylglycerol (14-methyl-pentadecanoyl, iso-C16) + Glycerol 3-phosphate → CMP + proton + Phosphatidylglycerophosphate (14-methylpentadecanoyl, iso-C16)  (cytosol)
   Genes: OGM_RS14325 or OGM_RS12295

83. isoheptadecanoyl-glycerol-3-phosphate O-acyltransferase (G3PATI17), EC 2.3.1.15
   Glycerol 3-phosphate + fa11coa, Iso-C17:0 CoA Isoheptadecanoyl-CoA → 1-isoheptadecanoyl-sn-glycerol 3-phosphate (15-methyl-hexadecanoyl, iso-C17) + Coenzyme A  (cytosol)
   Genes: OGM_RS11120 and OGM_RS08725

84. isoheptadecanoyl-1-acylglycerol-3-phosphate O-acyltransferase (ACOAAGPATI17), EC 2.3.1.51
   1-isoheptadecanoyl-sn-glycerol 3-phosphate (15-methyl-hexadecanoyl, iso-C17) + fa11coa, Iso-C17:0 CoA Isoheptadecanoyl-CoA → Coenzyme A + 1,2-diisoheptadecanoyl-sn-glycerol 3-phosphate (15-methyl-hexadecanoyl, iso-C17)  (cytosol)
   Genes: OGM_RS12885

85. isoheptadecanoyl-phosphatidate cytidylyltransferase (DASYNI17), EC 2.7.7.41
   CTP + proton + 1,2-diisoheptadecanoyl-sn-glycerol 3-phosphate (15-methyl-hexadecanoyl, iso-C17) → CDP-1,2-diisoheptadecanoylglycerol (15-methyl-hexadecanoyl, iso-C17) + Diphosphate  (cytosol)
   Genes: OGM_RS05460

86. isoheptadecanoyl-CDPdiacylglycerolsn-glycerol-3-phosphate 3-phosphatidyltransferase (PGSAI17), EC 2.7.8.5
   CDP-1,2-diisoheptadecanoylglycerol (15-methyl-hexadecanoyl, iso-C17) + Glycerol 3-phosphate → CMP + proton + Phosphatidylglycerophosphate (15-methyl-hexadecanoyl, iso-C17)  (cytosol)
   Genes: OGM_RS12295 or OGM_RS14325

87. isoheptadecanoyl-Phosphatidylglycerophosphate phosphohydrolase (PGPPI17), EC 3.1.3.27
   Water + Phosphatidylglycerophosphate (15-methyl-hexadecanoyl, iso-C17) → Phosphatidylglycerol (15-methyl-hexadecanoyl, iso-C17) + hydrogenphosphate  (cytosol)

88. isoheptadecanoyl-CDPdiacylglycerol-serine O-phosphatidyltransferase (PSSAI17), EC 2.7.8.8
   CDP-1,2-diisoheptadecanoylglycerol (15-methyl-hexadecanoyl, iso-C17) + L-serine → CMP + proton + Phosphatidylserine (15-methyl-hexadecanoyl, iso-C17)  (cytosol)

89. isoheptadecanoyl-phosphatidylserine decarboxylase (PSDI17), EC 4.1.1.65
   proton + Phosphatidylserine (15-methyl-hexadecanoyl, iso-C17) → Carbon dioxide + Phosphatidylethanolamine (15-methyl-hexadecanoyl, iso-C17)  (cytosol)

90. isoheptadecanoyl-phosphatidic acid phosphatase (PAI17P), EC 3.1.3.4
   Water + 1,2-diisoheptadecanoyl-sn-glycerol 3-phosphate (15-methyl-hexadecanoyl, iso-C17) → 1,2-Diisoheptadecanoyl-sn-glycerol + hydrogenphosphate  (cytosol)

91. isoheptadecanoyl-Diacylglycerol kinase (IHDGK), EC 2.7.1.107
   1,2-Diisoheptadecanoyl-sn-glycerol + ATP → ADP + proton + 1,2-diisoheptadecanoyl-sn-glycerol 3-phosphate (15-methyl-hexadecanoyl, iso-C17)  (cytosol)
   Genes: OGM_RS06345

92. glycerol-3-phosphate cytidylyltransferase (G3PCT), EC 2.7.7.39
   CTP + Glycerol 3-phosphate + proton → CDPglycerol + Diphosphate  (cytosol)

93. Glycerol-3-Phosphate Dehydrogenase (NAD) (G3PD1), EC 1.1.1.94
   Glycerol 3-phosphate + Nicotinamide adenine dinucleotide ⇌ Dihydroxyacetone phosphate + proton + Nicotinamide adenine dinucleotide - reduced  (cytosol)
   Genes: OGM_RS13895 or OGM_RS06490

94. glycerol-3-phosphate dehydrogenase (NADP) (G3PD2), EC 1.1.1.94
   Glycerol 3-phosphate + Nicotinamide adenine dinucleotide phosphate → Dihydroxyacetone phosphate + proton + Nicotinamide adenine dinucleotide phosphate - reduced  (cytosol)
   Genes: OGM_RS06490 or OGM_RS13895

95. glycerol 3 phosphate oxidase (G3PO), EC 1.1.3.21
   Glycerol 3-phosphate + O2 → Dihydroxyacetone phosphate + Hydrogen peroxide  (cytosol)
   Genes: OGM_RS12280

96. Phosphatidylserine syntase (n-C18:0) (PSSA180), EC 2.7.8.8
   CDP-1,2-dioctadecanoylglycerol + L-serine → CMP + proton + phosphatidylserine (dioctadecanoyl, n-C18:0)  (cytosol)

97. Phosphatidylserine decarboxylase (n-C18:0) (PSD180), EC 4.1.1.65
   proton + phosphatidylserine (dioctadecanoyl, n-C18:0) → Carbon dioxide + phosphatidylethanolamine (dioctadecanoyl, n-C18:0)  (cytosol)

98. apolipoprotein N acyl transferase (APAT), EC 2.3.1.-
   Acetyl-CoA + Water + 2,3,4,5-Tetrahydrodipicolinate ⇌ N Acetyl L 2 amino 6 oxopimelate + Coenzyme A  (cytosol)
   Genes: 1138887.3.992.peg

99. diacylglycerol kinase (n-C12:0) (DAGK120), EC 2.7.1.107
   1,2-Diacyl-sn-glycerol (didodecanoyl, n-C12:0) + ATP → ADP + proton + 1,2-didodecanoyl-sn-glycerol 3-phosphate  (cytosol)
   Genes: OGM_RS06345

100. diacylglycerol kinase (n-C14:0) (DAGK140), EC 2.7.1.107
   1,2-Diacyl-sn-glycerol (ditetradecanoyl, n-C14:0) + ATP → ADP + proton + 1,2-ditetradecanoyl-sn-glycerol 3-phosphate  (cytosol)
   Genes: OGM_RS06345

101. diacylglycerol kinase (n-C14:1) (DAGK141), EC 2.7.1.107
   1,2-Diacyl-sn-glycerol (ditetradec-7-enoyl, n-C14:1) + ATP → ADP + proton + 1,2-ditetradec-7-enoyl-sn-glycerol 3-phosphate  (cytosol)
   Genes: OGM_RS06345

102. diacylglycerol kinase (n-C16:0) (DAGK160), EC 2.7.1.107
   1,2-Diacyl-sn-glycerol (dihexadecanoyl, n-C16:0) + ATP → ADP + proton + 1,2-dihexadecanoyl-sn-glycerol 3-phosphate  (cytosol)
   Genes: OGM_RS06345

103. diacylglycerol kinase (n-C16:1) (DAGK161), EC 2.7.1.107
   1,2-Diacyl-sn-glycerol (dihexadec-9-enoyl, n-C16:1) + ATP → ADP + proton + 1,2-dihexadec-9-enoyl-sn-glycerol 3-phosphate  (cytosol)
   Genes: OGM_RS06345

104. diacylglycerol kinase (n-C18:0) (DAGK180), EC 2.7.1.107
   1,2-Diacyl-sn-glycerol (dioctadecanoyl, n-C18:0) + ATP → ADP + proton + 1,2-dioctadecanoyl-sn-glycerol 3-phosphate  (cytosol)
   Genes: OGM_RS06345

105. diacylglycerol kinase (n-C18:1) (DAGK181), EC 2.7.1.107
   1,2-Diacyl-sn-glycerol (dioctadec-11-enoyl, n-C18:1) + ATP → ADP + proton + 1,2-dioctadec-11-enoyl-sn-glycerol 3-phosphate  (cytosol)
   Genes: OGM_RS06345

106. Glycerophosphodiester Phosphodiesterase (Glycerophosphocholine) (GPDDA1), EC 3.1.4.2, 3.1.4.46
   sn-Glycero-3-phosphocholine + Water → Choline + Glycerol 3-phosphate + proton  (cytosol)
   Genes: OGM_RS05695 or OGM_RS10450

107. Glycerophosphodiester phosphodiesterase (Glycerophosphoethanolamine) (GPDDA2), EC 3.1.4.46
   sn-Glycero-3-phosphoethanolamine + Water → Ethanolamine + Glycerol 3-phosphate + proton  (cytosol)
   Genes: OGM_RS10450 or OGM_RS05695

108. Glycerophosphodiester phosphodiesterase (Glycerophosphoglycerol) (GPDDA4), EC 3.1.4.46
   Glycerophosphoglycerol + Water → Glycerol 3-phosphate + Glycerol + proton  (cytosol)
   Genes: OGM_RS10450 or OGM_RS05695

109. anteisopentadecanoyl-Diacylglycerol kinase (IAPDGK), EC 2.7.1.107
   1,2-Dianteisopentadecanoyl-sn-glycerol + ATP → ADP + proton + 1,2-dianteisopentadecanoyl-sn-glycerol 3-phosphate (12-methyl-tetradecanoyl, anteiso-C15)  (cytosol)
   Genes: OGM_RS06345

110. isohexadecanoyl-Diacylglycerol kinase (IHXDGK), EC 2.7.1.107
   1,2-Diisohexadecanoyl-sn-glycerol + ATP → ADP + proton + 1,2-diisohexadecanoyl-sn-glycerol 3-phosphate (14-methyl-pentadecanoyl, iso-C16)  (cytosol)
   Genes: OGM_RS06345

111. isopentadecanoyl-Diacylglycerol kinase (IPDGK), EC 2.7.1.107
   1,2-Diisopentadecanoyl-sn-glycerol + ATP → ADP + proton + 1,2-diisopentadecanoyl-sn-glycerol 3-phosphate (13-methyl-tetradecanoyl, iso-C15)  (cytosol)
   Genes: OGM_RS06345

112. isotetradecanoyl-Diacylglycerol kinase (ITDGK), EC 2.7.1.107
   1,2-Diisotetradecanoyl-sn-glycerol + ATP → ADP + proton + 1,2-diisotetradecanoyl-sn-glycerol 3-phosphate (12-methyl-tridecanoyl, iso-C14)  (cytosol)
   Genes: OGM_RS06345